Pathway: Biosynthesis of secondary metabolites - Oceanobacillus zhaokaii (part 1 of 2)
KEGG pathway ocn01110
Organism: Oceanobacillus zhaokaii (Prokaryotes > Bacteria > Bacilli > Oceanobacillus)
Derived from the reference map by orthology, which does not show that the pathway is active here.
Class: Pathway map

## Valine/isoleucine biosynthesis, pyruvate => valine / 2-oxobutanoate => isoleucine (module M00019, complete in this genome)
Step 1: Pyruvate <=> (S)-2-Acetolactate. (S)-2-Acetolactate + CO2 <=> 2 Pyruvate (R00226, EC 2.2.1.6). Catalysed by acetolactate synthase I/II/III large subunit: CUC15_13015, ilvB (CUC15_14890), CUC15_19640; acetolactate synthase I/III small subunit: CUC15_14885.
Step 2: (S)-2-Acetolactate <=> 3-Hydroxy-3-methyl-2-oxobutanoic acid (R05071, EC 1.1.1.86). Catalysed by ketol-acid reductoisomerase: CUC15_14880.
Step 3: 3-Hydroxy-3-methyl-2-oxobutanoic acid <=> (R)-2,3-Dihydroxy-3-methylbutanoate. (R)-2,3-Dihydroxy-3-methylbutanoate + NADP+ <=> 3-Hydroxy-3-methyl-2-oxobutanoic acid + NADPH + H+ (R04440, EC 1.1.1.86). Catalysed by ketol-acid reductoisomerase: CUC15_14880.
* Alternative to steps 2-3: (S)-2-Acetolactate => (R)-2,3-Dihydroxy-3-methylbutanoate. (R)-2,3-Dihydroxy-3-methylbutanoate + NADP+ <=> (S)-2-Acetolactate + NADPH + H+ (R04439, EC 1.1.1.86). Catalysed by ketol-acid reductoisomerase: CUC15_14880.
Step 4: (R)-2,3-Dihydroxy-3-methylbutanoate <=> 3-Methyl-2-oxobutanoic acid. (R)-2,3-Dihydroxy-3-methylbutanoate <=> 3-Methyl-2-oxobutanoic acid + H2O (R04441, EC 4.2.1.9). Catalysed by dihydroxy-acid dehydratase: ilvD (CUC15_14895).
Step 5: 3-Methyl-2-oxobutanoic acid <=> L-Valine. L-Valine + 2-Oxoglutarate <=> 3-Methyl-2-oxobutanoic acid + L-Glutamate (R01214, EC 2.6.1.42). Catalysed by branched-chain amino acid aminotransferase: CUC15_14915.
Step 6: New starting compound: 2-Oxobutanoate <=> (S)-2-Aceto-2-hydroxybutanoate. Pyruvate + 2-Oxobutanoate <=> (S)-2-Aceto-2-hydroxybutanoate + CO2 (R08648, EC 2.2.1.6). Catalysed by acetolactate synthase I/II/III large subunit: CUC15_13015, ilvB, CUC15_19640; acetolactate synthase I/III small subunit: CUC15_14885.
Step 7: (S)-2-Aceto-2-hydroxybutanoate <=> (R)-3-Hydroxy-3-methyl-2-oxopentanoate (R05069, EC 1.1.1.86). Catalysed by ketol-acid reductoisomerase: CUC15_14880.
Step 8: (R)-3-Hydroxy-3-methyl-2-oxopentanoate <=> (R)-2,3-Dihydroxy-3-methylpentanoate. (R)-2,3-Dihydroxy-3-methylpentanoate + NADP+ <=> (R)-3-Hydroxy-3-methyl-2-oxopentanoate + NADPH + H+ (R05068, EC 1.1.1.86). Catalysed by ketol-acid reductoisomerase: CUC15_14880.
Step 9: (R)-2,3-Dihydroxy-3-methylpentanoate <=> (S)-3-Methyl-2-oxopentanoic acid. (R)-2,3-Dihydroxy-3-methylpentanoate <=> (S)-3-Methyl-2-oxopentanoic acid + H2O (R05070, EC 4.2.1.9). Catalysed by dihydroxy-acid dehydratase: ilvD.
Step 10: (S)-3-Methyl-2-oxopentanoic acid <=> L-Isoleucine. L-Isoleucine + 2-Oxoglutarate <=> (S)-3-Methyl-2-oxopentanoic acid + L-Glutamate (R02199, EC 2.6.1.42). Catalysed by branched-chain amino acid aminotransferase: CUC15_14915.

## Histidine biosynthesis, PRPP => histidine (module M00026, complete in this genome)
Step 1: 5-Phospho-alpha-D-ribose 1-diphosphate <=> 1-(5-Phospho-D-ribosyl)-ATP. 1-(5-Phospho-D-ribosyl)-ATP + Diphosphate <=> ATP + 5-Phospho-alpha-D-ribose 1-diphosphate (R01071, EC 2.4.2.17). Catalysed by ATP phosphoribosyltransferase: CUC15_02765; ATP phosphoribosyltransferase regulatory subunit: hisZ (CUC15_02770).
Step 2: 1-(5-Phospho-D-ribosyl)-ATP <=> Phosphoribosyl-AMP. 1-(5-Phospho-D-ribosyl)-ATP + H2O <=> Phosphoribosyl-AMP + Diphosphate (R04035, EC 3.6.1.31). Catalysed by phosphoribosyl-AMP cyclohydrolase / phosphoribosyl-ATP pyrophosphohydrolase: CUC15_02735.
Step 3: Phosphoribosyl-AMP <=> 5-(5-Phospho-D-ribosylaminoformimino)-1-(5-phosphoribosyl)-imidazole-4-carboxamide. Phosphoribosyl-AMP + H2O <=> 5-(5-Phospho-D-ribosylaminoformimino)-1-(5-phosphoribosyl)-imidazole-4-carboxamide (R04037, EC 3.5.4.19). Catalysed by phosphoribosyl-AMP cyclohydrolase / phosphoribosyl-ATP pyrophosphohydrolase: CUC15_02735.
Step 4: 5-(5-Phospho-D-ribosylaminoformimino)-1-(5-phosphoribosyl)-imidazole-4-carboxamide <=> N-(5'-Phospho-D-1'-ribulosylformimino)-5-amino-1-(5''-phospho-D-ribosyl)-4-imidazolecarboxamide (R04640, EC 5.3.1.16). Catalysed by phosphoribosylformimino-5-aminoimidazole carboxamide ribotide isomerase: hisA (CUC15_02745).
Step 5: N-(5'-Phospho-D-1'-ribulosylformimino)-5-amino-1-(5''-phospho-D-ribosyl)-4-imidazolecarboxamide <=> D-erythro-1-(Imidazol-4-yl)glycerol 3-phosphate. N-(5'-Phospho-D-1'-ribulosylformimino)-5-amino-1-(5''-phospho-D-ribosyl)-4-imidazolecarboxamide + L-Glutamine <=> D-erythro-1-(Imidazol-4-yl)glycerol 3-phosphate + 1-(5'-Phosphoribosyl)-5-amino-4-imidazolecarboxamide + L-Glutamate (R04558, EC 4.3.2.10). Catalysed by imidazole glycerol-phosphate synthase subunit HisF: CUC15_02740; imidazole glycerol-phosphate synthase subunit HisH: hisH (CUC15_02750).
Step 6: D-erythro-1-(Imidazol-4-yl)glycerol 3-phosphate <=> 3-(Imidazol-4-yl)-2-oxopropyl phosphate. D-erythro-1-(Imidazol-4-yl)glycerol 3-phosphate <=> 3-(Imidazol-4-yl)-2-oxopropyl phosphate + H2O (R03457, EC 4.2.1.19). Catalysed by imidazoleglycerol-phosphate dehydratase: CUC15_02755.
Step 7: 3-(Imidazol-4-yl)-2-oxopropyl phosphate <=> L-Histidinol phosphate. L-Histidinol phosphate + 2-Oxoglutarate <=> 3-(Imidazol-4-yl)-2-oxopropyl phosphate + L-Glutamate (R03243, EC 2.6.1.9). Catalysed by histidinol-phosphate aminotransferase: CUC15_02260.
Step 8: L-Histidinol phosphate <=> L-Histidinol. L-Histidinol phosphate + H2O <=> L-Histidinol + Orthophosphate (R03013, EC 3.1.3.15). Catalysed by histidinol-phosphatase (PHP family): CUC15_02775, CUC15_16235, CUC15_16980.
Step 9: L-Histidinol <=> L-Histidinal. L-Histidinol + NAD+ <=> L-Histidinal + NADH + H+ (R03012, EC 1.1.1.23). Catalysed by histidinol dehydrogenase: hisD (CUC15_02760).
Step 10: L-Histidinal <=> L-Histidine. L-Histidinal + H2O + NAD+ <=> L-Histidine + NADH + H+ (R01163, EC 1.1.1.23). Catalysed by histidinol dehydrogenase: hisD.

## Riboflavin biosynthesis, plants and bacteria, GTP => riboflavin/FMN/FAD (module M00125, complete in this genome)
Step 1: GTP <=> 2,5-Diamino-6-(5-phospho-D-ribosylamino)pyrimidin-4(3H)-one. GTP + 4 H2O <=> Formate + 2,5-Diamino-6-(5-phospho-D-ribosylamino)pyrimidin-4(3H)-one + 2 Orthophosphate (R00425, EC 3.5.4.25). Catalysed by GTP cyclohydrolase II: CUC15_01850.
Step 2: 2,5-Diamino-6-(5-phospho-D-ribosylamino)pyrimidin-4(3H)-one <=> 5-Amino-6-(5'-phosphoribosylamino)uracil. 2,5-Diamino-6-(5-phospho-D-ribosylamino)pyrimidin-4(3H)-one + H2O <=> 5-Amino-6-(5'-phosphoribosylamino)uracil + Ammonia (R03459, EC 3.5.4.26). Catalysed by diaminohydroxyphosphoribosylaminopyrimidine deaminase / 5-amino-6-(5-phosphoribosylamino)uracil reductase: ribD (CUC15_01845).
Step 3: 5-Amino-6-(5'-phosphoribosylamino)uracil <=> 5-Amino-6-(5'-phospho-D-ribitylamino)uracil. 5-Amino-6-(5'-phospho-D-ribitylamino)uracil + NADP+ <=> 5-Amino-6-(5'-phosphoribosylamino)uracil + NADPH + H+ (R03458, EC 1.1.1.193). Catalysed by diaminohydroxyphosphoribosylaminopyrimidine deaminase / 5-amino-6-(5-phosphoribosylamino)uracil reductase: ribD.
Step 4: 5-Amino-6-(5'-phospho-D-ribitylamino)uracil <=> 5-Amino-6-(1-D-ribitylamino)uracil. 5-Amino-6-(5'-phospho-D-ribitylamino)uracil + H2O <=> 5-Amino-6-(1-D-ribitylamino)uracil + Orthophosphate (R07280, EC 3.1.3.104). Catalysed by 5-amino-6-(5-phospho-D-ribitylamino)uracil phosphatase: CUC15_07460.
Step 5: New starting compound: D-Ribulose 5-phosphate <=> L-3,4-Dihydroxybutan-2-one 4-phosphate. D-Ribulose 5-phosphate <=> L-3,4-Dihydroxybutan-2-one 4-phosphate + Formate (R07281, EC 4.1.99.12). Catalysed by 3,4-dihydroxy 2-butanone 4-phosphate synthase: ribB (CUC15_05210).
Step 6: 5-Amino-6-(1-D-ribitylamino)uracil + L-3,4-Dihydroxybutan-2-one 4-phosphate <=> 6,7-Dimethyl-8-(D-ribityl)lumazine. 5-Amino-6-(1-D-ribitylamino)uracil + L-3,4-Dihydroxybutan-2-one 4-phosphate <=> 6,7-Dimethyl-8-(D-ribityl)lumazine + 2 H2O + Orthophosphate (R04457, EC 2.5.1.78). Catalysed by 6,7-dimethyl-8-ribityllumazine synthase: CUC15_05215.
Step 7: 6,7-Dimethyl-8-(D-ribityl)lumazine <=> Riboflavin. 2 6,7-Dimethyl-8-(D-ribityl)lumazine <=> Riboflavin + 5-Amino-6-(1-D-ribitylamino)uracil (R00066, EC 2.5.1.9). Catalysed by riboflavin synthase: CUC15_05205.
Step 8: Riboflavin <=> FMN. ATP + Riboflavin <=> ADP + FMN (R00549, EC 2.7.1.26). Catalysed by riboflavin kinase / FMN adenylyltransferase: CUC15_09380.
Step 9: FMN <=> FAD. ATP + FMN <=> Diphosphate + FAD (R00161, EC 2.7.7.2). Catalysed by riboflavin kinase / FMN adenylyltransferase: CUC15_09380.

## Shikimate pathway, phosphoenolpyruvate + erythrose-4P => chorismate (module M00022, complete in this genome)
Step 1: Phosphoenolpyruvate + D-Erythrose 4-phosphate <=> 2-Dehydro-3-deoxy-D-arabino-heptonate 7-phosphate. Phosphoenolpyruvate + D-Erythrose 4-phosphate + H2O <=> 2-Dehydro-3-deoxy-D-arabino-heptonate 7-phosphate + Orthophosphate (R01826, EC 2.5.1.54). Catalysed by 3-deoxy-7-phosphoheptulonate synthase / chorismate mutase: CUC15_12695.
Step 2: 2-Dehydro-3-deoxy-D-arabino-heptonate 7-phosphate <=> 3-Dehydroquinate. 2-Dehydro-3-deoxy-D-arabino-heptonate 7-phosphate <=> 3-Dehydroquinate + Orthophosphate (R03083, EC 4.2.3.4). Catalysed by 3-dehydroquinate synthase: CUC15_10615.
Step 3: 3-Dehydroquinate <=> 3-Dehydroshikimate. 3-Dehydroquinate <=> 3-Dehydroshikimate + H2O (R03084, EC 4.2.1.10). Catalysed by 3-dehydroquinate dehydratase I: CUC15_01955.
Step 4: 3-Dehydroshikimate <=> Shikimate. Shikimate + NADP+ <=> 3-Dehydroshikimate + NADPH + H+ (R02413, EC 1.1.1.25). Catalysed by shikimate dehydrogenase: aroE (CUC15_11585).
Step 5: Shikimate <=> Shikimate 3-phosphate. ATP + Shikimate <=> ADP + Shikimate 3-phosphate (R02412, EC 2.7.1.71). Catalysed by shikimate kinase: CUC15_14025.
Step 6: Shikimate 3-phosphate <=> 5-O-(1-Carboxyvinyl)-3-phosphoshikimate. Phosphoenolpyruvate + Shikimate 3-phosphate <=> Orthophosphate + 5-O-(1-Carboxyvinyl)-3-phosphoshikimate (R03460, EC 2.5.1.19). Catalysed by 3-phosphoshikimate 1-carboxyvinyltransferase: aroA (CUC15_10600).
Step 7: 5-O-(1-Carboxyvinyl)-3-phosphoshikimate <=> Chorismate. 5-O-(1-Carboxyvinyl)-3-phosphoshikimate <=> Chorismate + Orthophosphate (R01714, EC 4.2.3.5). Catalysed by chorismate synthase: CUC15_10620.

## Tryptophan biosynthesis, chorismate => tryptophan (module M00023, complete in this genome)
Step 1: Chorismate <=> Anthranilate. Chorismate + Ammonia <=> Anthranilate + Pyruvate + H2O (R00985, EC 4.1.3.27). Catalysed by anthranilate synthase component I: CUC15_02585; anthranilate synthase component II: CUC15_02580. Alternatively: Chorismate + L-Glutamine <=> Anthranilate + Pyruvate + L-Glutamate (R00986, EC 4.1.3.27). Catalysed by anthranilate synthase component I: CUC15_02585; anthranilate synthase component II: CUC15_02580.
Step 2: Anthranilate <=> N-(5-Phospho-D-ribosyl)anthranilate. N-(5-Phospho-D-ribosyl)anthranilate + Diphosphate <=> Anthranilate + 5-Phospho-alpha-D-ribose 1-diphosphate (R01073, EC 2.4.2.18). Catalysed by anthranilate phosphoribosyltransferase: trpD (CUC15_02575).
Step 3: N-(5-Phospho-D-ribosyl)anthranilate <=> 1-(2-Carboxyphenylamino)-1-deoxy-D-ribulose 5-phosphate (R03509, EC 5.3.1.24). Catalysed by phosphoribosylanthranilate isomerase: CUC15_02565.
Step 4: 1-(2-Carboxyphenylamino)-1-deoxy-D-ribulose 5-phosphate <=> Indoleglycerol phosphate. 1-(2-Carboxyphenylamino)-1-deoxy-D-ribulose 5-phosphate <=> Indoleglycerol phosphate + CO2 + H2O (R03508, EC 4.1.1.48). Catalysed by indole-3-glycerol phosphate synthase: CUC15_02570.
Step 5: Indoleglycerol phosphate <=> L-Tryptophan. L-Serine + Indoleglycerol phosphate <=> L-Tryptophan + D-Glyceraldehyde 3-phosphate + H2O (R02722, EC 4.2.1.20). Catalysed by tryptophan synthase alpha chain: CUC15_02555; tryptophan synthase beta chain: trpB (CUC15_02560), trpB (CUC15_18735).

## Glyoxylate cycle (module M00012, complete in this genome)
Step 1: Acetyl-CoA + Oxaloacetate <=> Citrate. Citrate + CoA <=> Acetyl-CoA + H2O + Oxaloacetate (R00351, EC 2.3.3.1, 2.3.3.5). Catalysed by citrate synthase: CUC15_15405; 2-methylcitrate synthase: CUC15_12365.
Step 2: Citrate <=> cis-Aconitate. Citrate <=> cis-Aconitate + H2O (R01325, EC 4.2.1.3). Catalysed by aconitate hydratase A / 2-methylisocitrate dehydratase: acnA (CUC15_09775).
Step 3: cis-Aconitate <=> Isocitrate. Isocitrate <=> cis-Aconitate + H2O (R01900, EC 4.2.1.3). Catalysed by aconitate hydratase A / 2-methylisocitrate dehydratase: acnA.
Step 4: Isocitrate <=> Glyoxylate. Isocitrate <=> Succinate + Glyoxylate (R00479, EC 4.1.3.1). Catalysed by isocitrate/methylisocitrate lyase: CUC15_06460.
Step 5: Acetyl-CoA + Glyoxylate <=> (S)-Malate. (S)-Malate + CoA <=> Acetyl-CoA + H2O + Glyoxylate (R00472, EC 2.3.3.9). Catalysed by malate synthase: CUC15_06455.
Step 6: (S)-Malate <=> Oxaloacetate. (S)-Malate + NAD+ <=> Oxaloacetate + NADH + H+ (R00342, EC 1.1.1.37). Catalysed by malate dehydrogenase: mdh (CUC15_12355).

## Threonine biosynthesis, aspartate => homoserine => threonine (module M00018, complete in this genome)
Step 1: L-Aspartate <=> 4-Phospho-L-aspartate. ATP + L-Aspartate <=> ADP + 4-Phospho-L-aspartate (R00480, EC 2.7.2.4). Catalysed by aspartate kinase: CUC15_09425, CUC15_11005.
Step 2: 4-Phospho-L-aspartate <=> L-Aspartate 4-semialdehyde. L-Aspartate 4-semialdehyde + Orthophosphate + NADP+ <=> 4-Phospho-L-aspartate + NADPH + H+ (R02291, EC 1.2.1.11). Catalysed by aspartate-semialdehyde dehydrogenase: asd (CUC15_09420).
Step 3: L-Aspartate 4-semialdehyde <=> L-Homoserine. L-Homoserine + NAD+ <=> L-Aspartate 4-semialdehyde + NADH + H+ (R01773, EC 1.1.1.3). Catalysed by homoserine dehydrogenase: CUC15_02310. Alternatively: L-Homoserine + NADP+ <=> L-Aspartate 4-semialdehyde + NADPH + H+ (R01775, EC 1.1.1.3). Catalysed by homoserine dehydrogenase: CUC15_02310.
Step 4: L-Homoserine <=> O-Phospho-L-homoserine. ATP + L-Homoserine <=> ADP + O-Phospho-L-homoserine (R01771, EC 2.7.1.39). Catalysed by homoserine kinase: CUC15_02300.
Step 5: O-Phospho-L-homoserine <=> L-Threonine. O-Phospho-L-homoserine + H2O <=> L-Threonine + Orthophosphate (R01466, EC 4.2.3.1). Catalysed by threonine synthase: CUC15_02305.

## Leucine biosynthesis, 2-oxoisovalerate => 2-oxoisocaproate (module M00432, complete in this genome)
Step 1: 3-Methyl-2-oxobutanoic acid + Acetyl-CoA <=> alpha-Isopropylmalate. alpha-Isopropylmalate + CoA <=> Acetyl-CoA + 3-Methyl-2-oxobutanoic acid + H2O (R01213, EC 2.3.3.13). Catalysed by 2-isopropylmalate synthase: CUC15_14875.
Step 2: alpha-Isopropylmalate <=> (2R,3S)-3-Isopropylmalate. alpha-Isopropylmalate <=> 2-Isopropylmaleate + H2O (R03968, EC 4.2.1.33). Catalysed by 3-isopropylmalate/(R)-2-methylmalate dehydratase large subunit: leuC (CUC15_14865); 3-isopropylmalate/(R)-2-methylmalate dehydratase small subunit: leuD (CUC15_14860). Then: (2R,3S)-3-Isopropylmalate <=> 2-Isopropylmaleate + H2O (R04001, EC 4.2.1.33). Catalysed by 3-isopropylmalate/(R)-2-methylmalate dehydratase large subunit: leuC; 3-isopropylmalate/(R)-2-methylmalate dehydratase small subunit: leuD.
Step 3: (2R,3S)-3-Isopropylmalate => 4-Methyl-2-oxopentanoate. (2R,3S)-3-Isopropylmalate + NAD+ <=> (2S)-2-Isopropyl-3-oxosuccinate + NADH + H+ (R04426, EC 1.1.1.85). Catalysed by 3-isopropylmalate dehydrogenase: leuB (CUC15_14870). Then: 4-Methyl-2-oxopentanoate + CO2 <=> (2S)-2-Isopropyl-3-oxosuccinate (R01652). Non-enzymatic.

## C10-C20 isoprenoid biosynthesis, bacteria (module M00364, complete in this genome)
Step 1: Dimethylallyl diphosphate + Isopentenyl diphosphate <=> Geranyl diphosphate. Dimethylallyl diphosphate + Isopentenyl diphosphate <=> Diphosphate + Geranyl diphosphate (R01658, EC 2.5.1.1). Catalysed by geranylgeranyl diphosphate synthase, type II: CUC15_11035.
Step 2: Geranyl diphosphate + Isopentenyl diphosphate <=> trans,trans-Farnesyl diphosphate. Geranyl diphosphate + Isopentenyl diphosphate <=> Diphosphate + trans,trans-Farnesyl diphosphate (R02003, EC 2.5.1.10). Catalysed by geranylgeranyl diphosphate synthase, type II: CUC15_11035.
Step 3: trans,trans-Farnesyl diphosphate + Isopentenyl diphosphate <=> Geranylgeranyl diphosphate. trans,trans-Farnesyl diphosphate + Isopentenyl diphosphate <=> Diphosphate + Geranylgeranyl diphosphate (R02061, EC 2.5.1.29). Catalysed by geranylgeranyl diphosphate synthase, type II: CUC15_11035.

## Cysteine biosynthesis, serine => cysteine (module M00021, complete in this genome)
Step 1: L-Serine <=> O-Acetyl-L-serine. L-Serine + Acetyl-CoA <=> O-Acetyl-L-serine + CoA (R00586, EC 2.3.1.30). Catalysed by serine O-acetyltransferase: cysE (CUC15_00550), CUC15_16685.
Step 2: O-Acetyl-L-serine + Hydrogen sulfide <=> L-Cysteine. O-Acetyl-L-serine + Hydrogen sulfide <=> L-Cysteine + Acetate (R00897, EC 2.5.1.47). Catalysed by cysteine synthase: cysK (CUC15_00410), cysK (CUC15_09865).

## Menaquinone biosynthesis, chorismate (+ polyprenyl-PP) => menaquinol (module M00116, partly present)
Step 1: Chorismate <=> Isochorismate (R01717, EC 5.4.4.2). Catalysed by menaquinone-specific isochorismate synthase: CUC15_13260.
Step 2: Isochorismate <=> 2-Succinyl-5-enolpyruvyl-6-hydroxy-3-cyclohexene-1-carboxylate. Isochorismate + 2-Oxoglutarate <=> 2-Succinyl-5-enolpyruvyl-6-hydroxy-3-cyclohexene-1-carboxylate + CO2 (R08165, EC 2.2.1.9). Catalysed by 2-succinyl-5-enolpyruvyl-6-hydroxy-3-cyclohexene-1-carboxylate synthase: CUC15_13255.
Step 3: 2-Succinyl-5-enolpyruvyl-6-hydroxy-3-cyclohexene-1-carboxylate <=> (1R,6R)-6-Hydroxy-2-succinylcyclohexa-2,4-diene-1-carboxylate. 2-Succinyl-5-enolpyruvyl-6-hydroxy-3-cyclohexene-1-carboxylate <=> (1R,6R)-6-Hydroxy-2-succinylcyclohexa-2,4-diene-1-carboxylate + Pyruvate (R08166, EC 4.2.99.20). Catalysed by 2-succinyl-6-hydroxy-2,4-cyclohexadiene-1-carboxylate synthase: menH (CUC15_13250).
Step 4: (1R,6R)-6-Hydroxy-2-succinylcyclohexa-2,4-diene-1-carboxylate <=> 2-Succinylbenzoate. 2-Succinylbenzoate + H2O <=> (1R,6R)-6-Hydroxy-2-succinylcyclohexa-2,4-diene-1-carboxylate (R04031, EC 4.2.1.113). Catalysed by o-succinylbenzoate synthase: menC (CUC15_06665).
Step 5: 2-Succinylbenzoate <=> 2-Succinylbenzoyl-CoA. ATP + 2-Succinylbenzoate + CoA <=> AMP + Diphosphate + 2-Succinylbenzoyl-CoA (R04030, EC 6.2.1.26). Catalysed by o-succinylbenzoate---CoA ligase: menE (CUC15_13240).
Step 6: 2-Succinylbenzoyl-CoA <=> 1,4-Dihydroxy-2-naphthoyl-CoA. 2-Succinylbenzoyl-CoA <=> 1,4-Dihydroxy-2-naphthoyl-CoA + H2O (R07263, EC 4.1.3.36). Catalysed by naphthoate synthase: CUC15_13245.
Step 7: 1,4-Dihydroxy-2-naphthoyl-CoA <=> 1,4-Dihydroxy-2-naphthoate. 1,4-Dihydroxy-2-naphthoyl-CoA + H2O <=> 1,4-Dihydroxy-2-naphthoate + CoA (R07262, EC 3.1.2.28). Catalysed by 1,4-dihydroxy-2-naphthoyl-CoA hydrolase: CUC15_13270.
Step 8: 1,4-Dihydroxy-2-naphthoate + all-trans-Polyprenyl diphosphate <=> Demethylmenaquinol. all-trans-Polyprenyl diphosphate + 1,4-Dihydroxy-2-naphthoate <=> Demethylmenaquinol + Diphosphate + CO2 (R10757, EC 2.5.1.74). Catalysed by 1,4-dihydroxy-2-naphthoate polyprenyltransferase: CUC15_13265.
Step 9: Demethylmenaquinol <=> Menaquinol. Reaction R09736. No gene is listed for this step.

## Heme biosynthesis, plants and bacteria, glutamate => heme (module M00121, partly present)
Step 1: L-Glutamate <=> L-Glutamyl-tRNA(Glu). Reaction R05578. No gene is listed for this step.
Step 2: L-Glutamyl-tRNA(Glu) <=> (S)-4-Amino-5-oxopentanoate. L-Glutamyl-tRNA(Glu) + NADPH + H+ <=> (S)-4-Amino-5-oxopentanoate + tRNA(Glu) + NADP+ (R04109, EC 1.2.1.70). Catalysed by glutamyl-tRNA reductase: CUC15_12020.
Step 3: (S)-4-Amino-5-oxopentanoate <=> 5-Aminolevulinate. 5-Aminolevulinate <=> (S)-4-Amino-5-oxopentanoate (R02272, EC 5.4.3.8). Catalysed by glutamate-1-semialdehyde 2,1-aminomutase: CUC15_05490, hemL (CUC15_11995).
Step 4: 5-Aminolevulinate <=> Porphobilinogen. 2 5-Aminolevulinate <=> Porphobilinogen + 2 H2O (R00036, EC 4.2.1.24). Catalysed by porphobilinogen synthase: CUC15_12000.
Step 5: Porphobilinogen <=> Hydroxymethylbilane. 4 Porphobilinogen + H2O <=> Hydroxymethylbilane + 4 Ammonia (R00084, EC 2.5.1.61). Catalysed by hydroxymethylbilane synthase: CUC15_12010.
Step 6: Hydroxymethylbilane <=> Uroporphyrinogen III. Hydroxymethylbilane <=> Uroporphyrinogen III + H2O (R03165, EC 4.2.1.75). Catalysed by uroporphyrinogen-III synthase: CUC15_12005.
Step 7: Uroporphyrinogen III <=> Coproporphyrinogen III. Uroporphyrinogen III <=> Coproporphyrinogen III + 4 CO2 (R03197, EC 4.1.1.37). Catalysed by uroporphyrinogen decarboxylase: CUC15_07325.
Step 8: Coproporphyrinogen III <=> Protoporphyrinogen IX. Reaction R03220 or R06895. No gene is listed for this step.
Step 9: Protoporphyrinogen IX <=> Protoporphyrin. Protoporphyrinogen IX + 3 Oxygen <=> Protoporphyrin + 3 Hydrogen peroxide (R03222, EC 1.3.3.4). Catalysed by protoporphyrinogen/coproporphyrinogen III oxidase: CUC15_07335.
Step 10: Protoporphyrin <=> Heme. Protoporphyrin + Fe2+ <=> Heme + 2 H+ (R00310, EC 4.98.1.1). Catalysed by protoporphyrin/coproporphyrin ferrochelatase: hemH (CUC15_07330).

## Lysine biosynthesis, DAP aminotransferase pathway, aspartate => lysine (module M00527, partly present)
Step 1: L-Aspartate <=> 4-Phospho-L-aspartate. Reaction R00480 (CUC15_09425, CUC15_11005), as in step 1 of module M00018.
Step 2: 4-Phospho-L-aspartate <=> L-Aspartate 4-semialdehyde. Reaction R02291 (asd), as in step 2 of module M00018.
Step 3: L-Aspartate 4-semialdehyde <=> (2S,4S)-4-Hydroxy-2,3,4,5-tetrahydrodipicolinate. L-Aspartate 4-semialdehyde + Pyruvate <=> (2S,4S)-4-Hydroxy-2,3,4,5-tetrahydrodipicolinate + H2O (R10147, EC 4.3.3.7). Catalysed by 4-hydroxy-tetrahydrodipicolinate synthase: CUC15_09430, CUC15_12985.
Step 4: (2S,4S)-4-Hydroxy-2,3,4,5-tetrahydrodipicolinate <=> 2,3,4,5-Tetrahydrodipicolinate. 2,3,4,5-Tetrahydrodipicolinate + NAD+ + H2O <=> (2S,4S)-4-Hydroxy-2,3,4,5-tetrahydrodipicolinate + NADH + H+ (R04198, EC 1.17.1.8). Catalysed by 4-hydroxy-tetrahydrodipicolinate reductase: CUC15_10540. Alternatively: 2,3,4,5-Tetrahydrodipicolinate + NADP+ + H2O <=> (2S,4S)-4-Hydroxy-2,3,4,5-tetrahydrodipicolinate + NADPH + H+ (R04199, EC 1.17.1.8). Catalysed by 4-hydroxy-tetrahydrodipicolinate reductase: CUC15_10540.
Step 5: 2,3,4,5-Tetrahydrodipicolinate <=> LL-2,6-Diaminoheptanedioate. LL-2,6-Diaminoheptanedioate + 2-Oxoglutarate <=> 2,3,4,5-Tetrahydrodipicolinate + L-Glutamate + H2O (R07613, EC 2.6.1.83). Catalysed by LL-diaminopimelate aminotransferase: CUC15_13020.
Step 6: LL-2,6-Diaminoheptanedioate <=> meso-2,6-Diaminoheptanedioate. Reaction R02735. No gene is listed for this step.
Step 7: meso-2,6-Diaminoheptanedioate <=> L-Lysine. meso-2,6-Diaminoheptanedioate <=> L-Lysine + CO2 (R00451, EC 4.1.1.20). Catalysed by diaminopimelate decarboxylase: lysA (CUC15_10855).

## C5 isoprenoid biosynthesis, mevalonate pathway (module M00095, partly present)
Step 1: Acetyl-CoA <=> Acetoacetyl-CoA. 2 Acetyl-CoA <=> CoA + Acetoacetyl-CoA (R00238, EC 2.3.1.16, 2.3.1.9). Catalysed by acetyl-CoA C-acetyltransferase: CUC15_13735, CUC15_15275, CUC15_17685; acetyl-CoA acyltransferase: CUC15_13540.
Step 2: Acetoacetyl-CoA + Acetyl-CoA <=> (S)-3-Hydroxy-3-methylglutaryl-CoA. (S)-3-Hydroxy-3-methylglutaryl-CoA + CoA <=> Acetyl-CoA + H2O + Acetoacetyl-CoA (R01978, EC 2.3.3.10). Catalysed by hydroxymethylglutaryl-CoA synthase: CUC15_12965.
Step 3: (S)-3-Hydroxy-3-methylglutaryl-CoA <=> (R)-Mevalonate. Reaction R02082. No gene is listed for this step.
Step 4: (R)-Mevalonate <=> (R)-5-Phosphomevalonate. ATP + (R)-Mevalonate <=> ADP + (R)-5-Phosphomevalonate (R02245, EC 2.7.1.36). Catalysed by mevalonate kinase: mvk (CUC15_01195).
Step 5: (R)-5-Phosphomevalonate <=> (R)-5-Diphosphomevalonate. ATP + (R)-5-Phosphomevalonate <=> ADP + (R)-5-Diphosphomevalonate (R03245, EC 2.7.4.2). Catalysed by phosphomevalonate kinase: CUC15_01205.
Step 6: (R)-5-Diphosphomevalonate <=> Isopentenyl diphosphate. ATP + (R)-5-Diphosphomevalonate <=> ADP + Orthophosphate + Isopentenyl diphosphate + CO2 (R01121, EC 4.1.1.33). Catalysed by diphosphomevalonate decarboxylase: mvaD (CUC15_01200).
Step 7: Isopentenyl diphosphate <=> Dimethylallyl diphosphate (R01123, EC 5.3.3.2). Catalysed by isopentenyl-diphosphate Delta-isomerase: fni (CUC15_02695).

## Ornithine-ammonia cycle (module M00978, partly present)
Step 1: Ammonia <=> L-Glutamine. ATP + L-Glutamate + Ammonia <=> ADP + Orthophosphate + L-Glutamine (R00253, EC 6.3.1.2). Catalysed by glutamine synthetase: glnA (CUC15_09585).
Step 2: L-Glutamine <=> Carbamoyl phosphate. 2 ATP + L-Glutamine + HCO3- + H2O <=> 2 ADP + Orthophosphate + L-Glutamate + Carbamoyl phosphate (R00575, EC 6.3.5.5). Catalysed by carbamoyl-phosphate synthase large subunit: CUC15_03490, CUC15_06870, CUC15_08840; carbamoyl-phosphate synthase small subunit: CUC15_08835.
Step 3: Carbamoyl phosphate <=> L-Citrulline. Carbamoyl phosphate + L-Ornithine <=> Orthophosphate + L-Citrulline (R01398, EC 2.1.3.3). Catalysed by ornithine carbamoyltransferase: argF (CUC15_02295).
Step 4: L-Citrulline <=> N-(L-Arginino)succinate. ATP + L-Citrulline + L-Aspartate <=> AMP + Diphosphate + N-(L-Arginino)succinate (R01954, EC 6.3.4.5). Catalysed by argininosuccinate synthase: CUC15_18510.
Step 5: N-(L-Arginino)succinate <=> L-Arginine. N-(L-Arginino)succinate <=> Fumarate + L-Arginine (R01086, EC 4.3.2.1). Catalysed by argininosuccinate lyase: argH (CUC15_18505).
Step 6: L-Arginine <=> CO2 + Ammonia. Reaction R13308. No gene is listed for this step.

## Pantothenate biosynthesis, valine/L-aspartate => pantothenate (module M00119, partly present)
Step 1: L-Valine <=> 3-Methyl-2-oxobutanoic acid. Reaction R01214 (CUC15_14915), as in step 5 of module M00019.
Step 2: 3-Methyl-2-oxobutanoic acid <=> 2-Dehydropantoate. 5,10-Methylenetetrahydrofolate + 3-Methyl-2-oxobutanoic acid + H2O <=> Tetrahydrofolate + 2-Dehydropantoate (R01226, EC 2.1.2.11). Catalysed by 3-methyl-2-oxobutanoate hydroxymethyltransferase: panB (CUC15_05245).
Step 3: 2-Dehydropantoate <=> (R)-Pantoate. (R)-Pantoate + NADP+ <=> 2-Dehydropantoate + NADPH + H+ (R02472, EC 1.1.1.169). Catalysed by 2-dehydropantoate 2-reductase: CUC15_01765.
Step 4: New starting compound: L-Aspartate <=> beta-Alanine. Reaction R00489. No gene is listed for this step.
Step 5: (R)-Pantoate + beta-Alanine <=> Pantothenate. ATP + (R)-Pantoate + beta-Alanine <=> AMP + Diphosphate + Pantothenate (R02473, EC 6.3.2.1). Catalysed by pantoate--beta-alanine ligase: CUC15_05240.

## Phenylalanine biosynthesis, chorismate => phenylpyruvate => phenylalanine (module M00024, partly present)
Step 1: Chorismate <=> Prephenate (R01715, EC 5.4.99.5). Catalysed by chorismate mutase: aroH (CUC15_10610); 3-deoxy-7-phosphoheptulonate synthase / chorismate mutase: CUC15_12695.
Step 2: Prephenate <=> Phenylpyruvate. Prephenate <=> Phenylpyruvate + H2O + CO2 (R01373, EC 4.2.1.51). Catalysed by prephenate dehydratase: CUC15_11895.
Step 3: Phenylpyruvate <=> L-Phenylalanine. L-Phenylalanine + 2-Oxoglutarate <=> Phenylpyruvate + L-Glutamate (R00694, EC 2.6.1.9). Catalysed by histidinol-phosphate aminotransferase: CUC15_02260.

## Trehalose biosynthesis, D-glucose-1P => trehalose (module M00565, partly present)
Step 1: D-Glucose 1-phosphate <=> ADP-glucose. ATP + D-Glucose 1-phosphate <=> Diphosphate + ADP-glucose (R00948, EC 2.7.7.27). Catalysed by glucose-1-phosphate adenylyltransferase: CUC15_01810, glgD (CUC15_01815).
Step 2: ADP-glucose <=> Amylose. ADP-glucose + Amylose <=> ADP + Amylose (R02421, EC 2.4.1.21). Catalysed by starch synthase: CUC15_01820.
Step 3: Amylose <=> Starch (R02110, EC 2.4.1.18). Catalysed by 1,4-alpha-glucan branching enzyme: CUC15_01805.
Step 4: Starch <=> Maltodextrin. Reaction R11261. No gene is listed for this step.
Step 5: Maltodextrin <=> 1-alpha-D-[(1->4)-alpha-D-Glucosyl](n-1)-alpha-D-glucopyranoside. Reaction R01824. No gene is listed for this step.
Step 6: 1-alpha-D-[(1->4)-alpha-D-Glucosyl](n-1)-alpha-D-glucopyranoside <=> alpha,alpha-Trehalose. Reaction R11256. No gene is listed for this step.

## Further reactions
* trans,trans-Farnesyl diphosphate <=> Presqualene diphosphate. 2 trans,trans-Farnesyl diphosphate <=> Diphosphate + Presqualene diphosphate (R00702, EC 2.5.1.21). Catalysed by farnesyl-diphosphate farnesyltransferase: CUC15_02355.
* Presqualene diphosphate <=> Squalene. Presqualene diphosphate + NADPH + H+ <=> Diphosphate + Squalene + NADP+ (R02872, EC 2.5.1.21). Catalysed by farnesyl-diphosphate farnesyltransferase: CUC15_02355.
* 3-Oxo-OPC8-CoA <=> OPC6-CoA. OPC6-CoA + Acetyl-CoA <=> CoA + 3-Oxo-OPC8-CoA (R07891, EC 2.3.1.16). Catalysed by acetyl-CoA acyltransferase: CUC15_13540.
* 3-Oxo-OPC6-CoA <=> OPC4-CoA. OPC4-CoA + Acetyl-CoA <=> CoA + 3-Oxo-OPC6-CoA (R07895, EC 2.3.1.16). Catalysed by acetyl-CoA acyltransferase: CUC15_13540.
* 3-Oxo-OPC4-CoA <=> (+)-7-Isojasmonic acid CoA. (+)-7-Isojasmonic acid CoA + Acetyl-CoA <=> CoA + 3-Oxo-OPC4-CoA (R07899, EC 2.3.1.16). Catalysed by acetyl-CoA acyltransferase: CUC15_13540.
* (S)-3-Hydroxy-3-methylglutaryl-CoA <=> (R)-Mevalonate. (R)-Mevalonate + CoA + 2 NAD+ <=> (S)-3-Hydroxy-3-methylglutaryl-CoA + 2 NADH + 2 H+ (R02081, EC 1.1.1.88). Catalysed by hydroxymethylglutaryl-CoA reductase: CUC15_01190.
* (5S,6S)-6-Amino-5-hydroxycyclohexa-1,3-diene-1-carboxylate <=> (1R,6S)-6-Amino-5-oxocyclohex-2-ene-1-carboxylate (R09707, EC 5.3.3.17). Catalysed by trans-2,3-dihydro-3-hydroxyanthranilate isomerase: CUC15_05915.
* 2-Phosphoglycolate <=> Glycolate. 2-Phosphoglycolate + H2O <=> Glycolate + Orthophosphate (R01334, EC 3.1.3.18). Catalysed by phosphoglycolate phosphatase: CUC15_15740, CUC15_15795.
* Hydrogen peroxide <=> Oxygen. 2 Hydrogen peroxide <=> Oxygen + 2 H2O (R00009, EC 1.11.1.6). Catalysed by catalase: CUC15_01960, CUC15_03210, CUC15_03590.
* Glycine <=> L-Serine. 5,10-Methylenetetrahydrofolate + Glycine + H2O <=> Tetrahydrofolate + L-Serine (R00945, EC 2.1.2.1). Catalysed by glycine hydroxymethyltransferase: CUC15_17555.
* Hydroxypyruvate <=> D-Glycerate. D-Glycerate + NAD+ <=> Hydroxypyruvate + NADH + H+ (R01388, EC 1.1.1.26). Catalysed by glyoxylate reductase: CUC15_13385.
* Glycine <=> Ammonia. Glycine + Tetrahydrofolate + NAD+ <=> 5,10-Methylenetetrahydrofolate + Ammonia + CO2 + NADH + H+ (R01221, EC 1.4.1.27). Catalysed by glycine cleavage system P protein (glycine dehydrogenase) subunit 1: CUC15_11160; glycine cleavage system P protein (glycine dehydrogenase) subunit 2: CUC15_11155; dihydrolipoyl dehydrogenase: lpdA (CUC15_08495), lpdA (CUC15_10990); glycine cleavage system T protein (aminomethyltransferase): gcvT (CUC15_11165); glycine cleavage system H protein: gcvH (CUC15_13525).
* D-Fructose 6-phosphate <=> D-Mannose 6-phosphate. D-Mannose 6-phosphate <=> D-Fructose 6-phosphate (R00772, EC 5.3.1.8). Catalysed by mannose-6-phosphate isomerase: manA (CUC15_16860), CUC15_19155.
* 4-(Cytidine 5'-diphospho)-2-C-methyl-D-erythritol <=> 2-Phospho-4-(cytidine 5'-diphospho)-2-C-methyl-D-erythritol. 4-(Cytidine 5'-diphospho)-2-C-methyl-D-erythritol + ATP <=> 2-Phospho-4-(cytidine 5'-diphospho)-2-C-methyl-D-erythritol + ADP (R05634, EC 2.7.1.148). Catalysed by 4-diphosphocytidyl-2-C-methyl-D-erythritol kinase: CUC15_00275.
* Anthraniloyl-CoA <=> 2-Methylquinolin-4-ol. Anthraniloyl-CoA + 2 Malonyl-CoA <=> 2-Methylquinolin-4-ol + 3 CO2 + 3 CoA (R12049, EC 2.3.1.-). Catalysed by acyl carrier protein: CUC15_09010.
* Indoleglycerol phosphate <=> Indole. Indoleglycerol phosphate <=> Indole + D-Glyceraldehyde 3-phosphate (R02340, EC 4.2.1.20). Catalysed by tryptophan synthase alpha chain: CUC15_02555; tryptophan synthase beta chain: trpB.
* L-Methionine <=> S-Adenosyl-L-methionine. Orthophosphate + Diphosphate + S-Adenosyl-L-methionine <=> ATP + L-Methionine + H2O (R00177, EC 2.5.1.6). Catalysed by S-adenosylmethionine synthetase: CUC15_13190.
* Fe-coproporphyrin III <=> Heme. Fe-coproporphyrin III + 2 Hydrogen peroxide <=> Heme + 2 CO2 + 4 H2O (R11522, EC 1.3.98.5). Catalysed by hydrogen peroxide-dependent heme synthase: CUC15_17735.
* L-Arogenate <=> L-Phenylalanine. L-Arogenate <=> L-Phenylalanine + H2O + CO2 (R00691, EC 4.2.1.51). Catalysed by prephenate dehydratase: CUC15_11895.
* trans,trans-Farnesyl diphosphate <=> di-trans,poly-cis-Undecaprenyl diphosphate. trans,trans-Farnesyl diphosphate + 8 Isopentenyl diphosphate <=> di-trans,poly-cis-Undecaprenyl diphosphate + 8 Diphosphate (R06447, EC 2.5.1.31). Catalysed by undecaprenyl diphosphate synthase: CUC15_02095, CUC15_09320.
* trans,trans-Farnesyl diphosphate <=> all-trans-Heptaprenyl diphosphate. trans,trans-Farnesyl diphosphate + 4 Isopentenyl diphosphate <=> all-trans-Heptaprenyl diphosphate + 4 Diphosphate (R09247, EC 2.5.1.30). Catalysed by heptaprenyl diphosphate synthase component 1: CUC15_10645; heptaprenyl diphosphate synthase component 2: hepT (CUC15_10635).
* Acyl-carrier protein + Malonyl-CoA <=> Malonyl-[acyl-carrier protein]. Malonyl-CoA + Acyl-carrier protein <=> CoA + Malonyl-[acyl-carrier protein] (R01626, EC 2.3.1.39). Catalysed by [acyl-carrier-protein] S-malonyltransferase: fabD (CUC15_09000).
* Acetyl-CoA <=> Malonyl-CoA. ATP + Acetyl-CoA + HCO3- <=> ADP + Orthophosphate + Malonyl-CoA (R00742, EC 6.4.1.2). Catalysed by acetyl-CoA carboxylase, biotin carboxylase subunit: accC (CUC15_11065), CUC15_15985; acetyl-CoA carboxylase carboxyl transferase subunit alpha: CUC15_12390; acetyl-CoA carboxylase carboxyl transferase subunit beta: CUC15_12395; acetyl-CoA carboxylase biotin carboxyl carrier protein: CUC15_09840, accB (CUC15_11070), CUC15_15990.
* Acetaldehyde <=> Acetate. Acetaldehyde + NAD+ + H2O <=> Acetate + NADH + H+ (R00710, EC 1.2.1.3). Catalysed by aldehyde dehydrogenase (NAD+): CUC15_06180, CUC15_10950.
* Acetate <=> Acetyl-CoA. ATP + Acetate + CoA <=> AMP + Diphosphate + Acetyl-CoA (R00235, EC 6.2.1.1). Catalysed by acetyl-CoA synthetase: CUC15_00105, CUC15_15015, CUC15_15600.
* Propanoyl-CoA + Acetyl-CoA <=> 2-Methylacetoacetyl-CoA. Propanoyl-CoA + Acetyl-CoA <=> CoA + 2-Methylacetoacetyl-CoA (R00927, EC 2.3.1.16). Catalysed by acetyl-CoA acyltransferase: CUC15_13540.
* cis-beta-D-Glucosyl-2-hydroxycinnamate <=> cis-2-Hydroxycinnamate. cis-beta-D-Glucosyl-2-hydroxycinnamate + H2O <=> cis-2-Hydroxycinnamate + D-Glucose (R04998, EC 3.2.1.21). Catalysed by beta-glucosidase: CUC15_03650, CUC15_08170, CUC15_19545.
